A KEGG organism pathway
Organism: Paenibacillus albicereus (Prokaryotes > Bacteria > Bacilli > Paenibacillus)
Derived from the reference map by orthology, which does not show that the pathway is active here.

Reaction sequence 1:
1. GTP => 2,5-Diamino-6-(5-phospho-D-ribosylamino)pyrimidin-4(3H)-one. GTP + 4 H2O <=> Formate + 2,5-Diamino-6-(5-phospho-D-ribosylamino)pyrimidin-4(3H)-one + 2 Orthophosphate (R00425, EC 3.5.4.25). Catalysed by 3,4-dihydroxy 2-butanone 4-phosphate synthase / GTP cyclohydrolase II: HGI30_09850.
2. 2,5-Diamino-6-(5-phospho-D-ribosylamino)pyrimidin-4(3H)-one => 5-Amino-6-(5'-phosphoribosylamino)uracil. 2,5-Diamino-6-(5-phospho-D-ribosylamino)pyrimidin-4(3H)-one + H2O <=> 5-Amino-6-(5'-phosphoribosylamino)uracil + Ammonia (R03459, EC 3.5.4.26). Catalysed by diaminohydroxyphosphoribosylaminopyrimidine deaminase / 5-amino-6-(5-phosphoribosylamino)uracil reductase: ribD (HGI30_09840).
3. 5-Amino-6-(5'-phosphoribosylamino)uracil => 5-Amino-6-(5'-phospho-D-ribitylamino)uracil. 5-Amino-6-(5'-phospho-D-ribitylamino)uracil + NADP+ <=> 5-Amino-6-(5'-phosphoribosylamino)uracil + NADPH + H+ (R03458, EC 1.1.1.193). Catalysed by diaminohydroxyphosphoribosylaminopyrimidine deaminase / 5-amino-6-(5-phosphoribosylamino)uracil reductase: ribD.
4. 5-Amino-6-(5'-phospho-D-ribitylamino)uracil => 5-Amino-6-(1-D-ribitylamino)uracil. 5-Amino-6-(5'-phospho-D-ribitylamino)uracil + H2O <=> 5-Amino-6-(1-D-ribitylamino)uracil + Orthophosphate (R07280, EC 3.1.3.104). Catalysed by 5-amino-6-(5-phospho-D-ribitylamino)uracil phosphatase: HGI30_18125.
5. New starting compound: D-Ribulose 5-phosphate => L-3,4-Dihydroxybutan-2-one 4-phosphate. D-Ribulose 5-phosphate <=> L-3,4-Dihydroxybutan-2-one 4-phosphate + Formate (R07281, EC 4.1.99.12). Catalysed by 3,4-dihydroxy 2-butanone 4-phosphate synthase / GTP cyclohydrolase II: HGI30_09850.
6. 5-Amino-6-(1-D-ribitylamino)uracil + L-3,4-Dihydroxybutan-2-one 4-phosphate => 6,7-Dimethyl-8-(D-ribityl)lumazine. 5-Amino-6-(1-D-ribitylamino)uracil + L-3,4-Dihydroxybutan-2-one 4-phosphate <=> 6,7-Dimethyl-8-(D-ribityl)lumazine + 2 H2O + Orthophosphate (R04457, EC 2.5.1.78). Catalysed by 6,7-dimethyl-8-ribityllumazine synthase: HGI30_09855.
7. 6,7-Dimethyl-8-(D-ribityl)lumazine => Riboflavin. 2 6,7-Dimethyl-8-(D-ribityl)lumazine <=> Riboflavin + 5-Amino-6-(1-D-ribitylamino)uracil (R00066, EC 2.5.1.9). Catalysed by riboflavin synthase: ribE (HGI30_09845).
8. Riboflavin => FMN. ATP + Riboflavin <=> ADP + FMN (R00549, EC 2.7.1.26). Catalysed by riboflavin kinase / FMN adenylyltransferase: HGI30_12175.
9. FMN => FAD. ATP + FMN <=> Diphosphate + FAD (R00161, EC 2.7.7.2). Catalysed by riboflavin kinase / FMN adenylyltransferase: HGI30_12175.

Reaction sequence 2:
1. L-Glutamyl-tRNA(Glu) => (S)-4-Amino-5-oxopentanoate. L-Glutamyl-tRNA(Glu) + NADPH + H+ <=> (S)-4-Amino-5-oxopentanoate + tRNA(Glu) + NADP+ (R04109, EC 1.2.1.70). Catalysed by glutamyl-tRNA reductase: HGI30_16200.
2. (S)-4-Amino-5-oxopentanoate => 5-Aminolevulinate. 5-Aminolevulinate <=> (S)-4-Amino-5-oxopentanoate (R02272, EC 5.4.3.8). Catalysed by glutamate-1-semialdehyde 2,1-aminomutase: hemL (HGI30_16170), HGI30_20065.
3. 5-Aminolevulinate => Porphobilinogen. 2 5-Aminolevulinate <=> Porphobilinogen + 2 H2O (R00036, EC 4.2.1.24). Catalysed by porphobilinogen synthase: hemB (HGI30_16175).
4. Porphobilinogen => Hydroxymethylbilane. 4 Porphobilinogen + H2O <=> Hydroxymethylbilane + 4 Ammonia (R00084, EC 2.5.1.61). Catalysed by hydroxymethylbilane synthase: hemC (HGI30_16185).
5. Hydroxymethylbilane => Uroporphyrinogen III. Hydroxymethylbilane <=> Uroporphyrinogen III + H2O (R03165, EC 4.2.1.75). Catalysed by uroporphyrinogen III methyltransferase / synthase: cobA (HGI30_16180).
6. Uroporphyrinogen III => Coproporphyrinogen III. Uroporphyrinogen III <=> Coproporphyrinogen III + 4 CO2 (R03197, EC 4.1.1.37). Catalysed by uroporphyrinogen decarboxylase: hemE (HGI30_08410).
7. Coproporphyrinogen III => Coproporphyrin III. Coproporphyrinogen III + 3 Oxygen <=> Coproporphyrin III + 3 Hydrogen peroxide (R04178, EC 1.3.3.15). Catalysed by protoporphyrinogen/coproporphyrinogen III oxidase: hemG (HGI30_08420).
8. Coproporphyrin III => Fe-coproporphyrin III. Fe-coproporphyrin III + 2 H+ <=> Coproporphyrin III + Fe2+ (R11329, EC 4.99.1.9). Catalysed by protoporphyrin/coproporphyrin ferrochelatase: HGI30_08415.
9. Fe-coproporphyrin III => Heme. Fe-coproporphyrin III + 2 Hydrogen peroxide <=> Heme + 2 CO2 + 4 H2O (R11522, EC 1.3.98.5). Catalysed by hydrogen peroxide-dependent heme synthase: HGI30_17830.

Reaction sequence 3 (genes listed for only part of it):
1. GTP => Formamidopyrimidine nucleoside triphosphate. GTP + H2O <=> Formamidopyrimidine nucleoside triphosphate (R00428, EC 3.5.4.16). Catalysed by GTP cyclohydrolase IA: folE (HGI30_20365).
2. Formamidopyrimidine nucleoside triphosphate => 2,5-Diaminopyrimidine nucleoside triphosphate. Formamidopyrimidine nucleoside triphosphate + H2O <=> 2,5-Diaminopyrimidine nucleoside triphosphate + Formate (R05046, EC 3.5.4.16). Catalysed by GTP cyclohydrolase IA: folE.
3. 2,5-Diaminopyrimidine nucleoside triphosphate <=> 2,5-Diamino-6-(5'-triphosphoryl-3',4'-trihydroxy-2'-oxopentyl)-amino-4-oxopyrimidine (R05048, EC 3.5.4.16). Catalysed by GTP cyclohydrolase IA: folE.
4. 2,5-Diamino-6-(5'-triphosphoryl-3',4'-trihydroxy-2'-oxopentyl)-amino-4-oxopyrimidine => 7,8-Dihydroneopterin 3'-triphosphate. 7,8-Dihydroneopterin 3'-triphosphate + H2O <=> 2,5-Diamino-6-(5'-triphosphoryl-3',4'-trihydroxy-2'-oxopentyl)-amino-4-oxopyrimidine (R04639, EC 3.5.4.16). Catalysed by GTP cyclohydrolase IA: folE.
5. 7,8-Dihydroneopterin 3'-triphosphate => Dihydroneopterin phosphate. Reaction R04638. No gene is listed for this step.
6. Dihydroneopterin phosphate => 7,8-Dihydroneopterin. Reaction R04621. No gene is listed for this step.
  Alternative to steps 5-6: 7,8-Dihydroneopterin 3'-triphosphate => 7,8-Dihydroneopterin. 7,8-Dihydroneopterin 3'-triphosphate + 3 H2O <=> 7,8-Dihydroneopterin + 3 Orthophosphate (R04620, EC 3.1.3.1). Catalysed by alkaline phosphatase: HGI30_01095.
7. 7,8-Dihydroneopterin => 6-(Hydroxymethyl)-7,8-dihydropterin. 7,8-Dihydroneopterin <=> Glycolaldehyde + 6-(Hydroxymethyl)-7,8-dihydropterin (R03504, EC 4.1.2.25). Catalysed by 7,8-dihydroneopterin aldolase/epimerase/oxygenase: folB (HGI30_00515).
8. 6-(Hydroxymethyl)-7,8-dihydropterin => 6-Hydroxymethyl-7,8-dihydropterin diphosphate. ATP + 6-(Hydroxymethyl)-7,8-dihydropterin <=> AMP + 6-Hydroxymethyl-7,8-dihydropterin diphosphate (R03503, EC 2.7.6.3). Catalysed by 2-amino-4-hydroxy-6-hydroxymethyldihydropteridine diphosphokinase: folK (HGI30_00520).
9. From the product of step 7: 6-(Hydroxymethyl)-7,8-dihydropterin => Dihydropteroate. 6-(Hydroxymethyl)-7,8-dihydropterin + 4-Aminobenzoate <=> Dihydropteroate + H2O (R03066, EC 2.5.1.15). Catalysed by dihydropteroate synthase: folP (HGI30_00510).
10. From the product of step 8: 6-Hydroxymethyl-7,8-dihydropterin diphosphate => Dihydropteroate. 6-Hydroxymethyl-7,8-dihydropterin diphosphate + 4-Aminobenzoate <=> Diphosphate + Dihydropteroate (R03067, EC 2.5.1.15). Catalysed by dihydropteroate synthase: folP.
11. Dihydropteroate => Dihydrofolate. ATP + Dihydropteroate + L-Glutamate <=> ADP + Orthophosphate + Dihydrofolate (R02237, EC 6.3.2.12, 6.3.2.17). Catalysed by dihydrofolate synthase / folylpolyglutamate synthase: HGI30_16145.
12. Dihydrofolate <=> Tetrahydrofolate. Tetrahydrofolate + NAD+ <=> Dihydrofolate + NADH + H+ (R00936, EC 1.5.1.3). Catalysed by dihydrofolate reductase: HGI30_11110. Alternatively: Tetrahydrofolate + NADP+ <=> Dihydrofolate + NADPH + H+ (R00939, EC 1.5.1.3). Catalysed by dihydrofolate reductase: HGI30_11110.

Reaction sequence 4:
1. UMP <=> UDP. ATP + UMP <=> ADP + UDP (R00158, EC 2.7.4.22). Catalysed by uridylate kinase: HGI30_12255.
2. UDP <=> UTP. ATP + UDP <=> ADP + UTP (R00156, EC 2.7.4.6). Catalysed by nucleoside-diphosphate kinase: ndk (HGI30_10130), ndk (HGI30_11350).
3. UTP => CTP. ATP + UTP + Ammonia <=> ADP + Orthophosphate + CTP (R00571, EC 6.3.4.2). Catalysed by CTP synthase: HGI30_01220. Alternatively: ATP + UTP + L-Glutamine + H2O <=> ADP + Orthophosphate + CTP + L-Glutamate (R00573, EC 6.3.4.2). Catalysed by CTP synthase: HGI30_01220.
4. CTP <=> CDP. ATP + CDP <=> ADP + CTP (R00570, EC 2.7.4.6). Catalysed by nucleoside-diphosphate kinase: ndk.

Reaction sequence 5:
1. L-Aspartate => Iminoaspartate. L-Aspartate + Oxygen <=> Iminoaspartate + Hydrogen peroxide (R00481, EC 1.4.3.16). Catalysed by L-aspartate oxidase: nadB (HGI30_00465).
2. Iminoaspartate => Quinolinate. Quinolinate + 2 H2O + Orthophosphate <=> Iminoaspartate + Glycerone phosphate (R04292, EC 2.5.1.72). Catalysed by quinolinate synthase: nadA (HGI30_00460).
3. Quinolinate => Nicotinate D-ribonucleotide. Nicotinate D-ribonucleotide + Diphosphate + CO2 <=> Quinolinate + 5-Phospho-alpha-D-ribose 1-diphosphate (R03348, EC 2.4.2.19). Catalysed by nicotinate-nucleotide pyrophosphorylase (carboxylating): nadC (HGI30_00470).
4. Nicotinate D-ribonucleotide => Deamino-NAD+. ATP + Nicotinate D-ribonucleotide <=> Diphosphate + Deamino-NAD+ (R03005, EC 2.7.7.18). Catalysed by nicotinate-nucleotide adenylyltransferase: nadD (HGI30_14490).
5. Deamino-NAD+ => NAD+. ATP + Deamino-NAD+ + Ammonia <=> AMP + Diphosphate + NAD+ (R00189, EC 6.3.1.5). Catalysed by NAD+ synthase: nadE (HGI30_05205).

Reaction sequence 6:
1. L-Valine <=> 3-Methyl-2-oxobutanoic acid. L-Valine + 2-Oxoglutarate <=> 3-Methyl-2-oxobutanoic acid + L-Glutamate (R01214, EC 2.6.1.42). Catalysed by branched-chain amino acid aminotransferase: HGI30_02105.
2. 3-Methyl-2-oxobutanoic acid => 2-Dehydropantoate. 5,10-Methylenetetrahydrofolate + 3-Methyl-2-oxobutanoic acid + H2O <=> Tetrahydrofolate + 2-Dehydropantoate (R01226, EC 2.1.2.11). Catalysed by 3-methyl-2-oxobutanoate hydroxymethyltransferase: panB (HGI30_10295).
3. 2-Dehydropantoate => (R)-Pantoate. (R)-Pantoate + NADP+ <=> 2-Dehydropantoate + NADPH + H+ (R02472, EC 1.1.1.169). Catalysed by 2-dehydropantoate 2-reductase: HGI30_13725.
4. New starting compound: L-Aspartate => beta-Alanine. L-Aspartate <=> beta-Alanine + CO2 (R00489, EC 4.1.1.11). Catalysed by aspartate 1-decarboxylase: HGI30_07155, HGI30_10305.
5. (R)-Pantoate + beta-Alanine => Pantothenate. ATP + (R)-Pantoate + beta-Alanine <=> AMP + Diphosphate + Pantothenate (R02473, EC 6.3.2.1). Catalysed by pantoate--beta-alanine ligase: HGI30_10300.

Reaction sequence 7:
1. Pantothenate => D-4'-Phosphopantothenate. ATP + Pantothenate <=> ADP + D-4'-Phosphopantothenate (R03018, EC 2.7.1.33). Catalysed by type III pantothenate kinase: HGI30_00475.
2. D-4'-Phosphopantothenate => (R)-4'-Phosphopantothenoyl-L-cysteine. CTP + D-4'-Phosphopantothenate + L-Cysteine <=> CMP + Diphosphate + (R)-4'-Phosphopantothenoyl-L-cysteine (R04231, EC 6.3.2.5). Catalysed by phosphopantothenoylcysteine decarboxylase / phosphopantothenate---cysteine ligase: coaBC (HGI30_12955).
3. (R)-4'-Phosphopantothenoyl-L-cysteine => Pantetheine 4'-phosphate. (R)-4'-Phosphopantothenoyl-L-cysteine <=> Pantetheine 4'-phosphate + CO2 (R03269, EC 4.1.1.36). Catalysed by phosphopantothenoylcysteine decarboxylase / phosphopantothenate---cysteine ligase: coaBC.
4. Pantetheine 4'-phosphate => Dephospho-CoA. ATP + Pantetheine 4'-phosphate <=> Diphosphate + Dephospho-CoA (R03035, EC 2.7.7.3). Catalysed by pantetheine-phosphate adenylyltransferase: coaD (HGI30_12630).
5. Dephospho-CoA => CoA. ATP + Dephospho-CoA <=> ADP + CoA (R00130, EC 2.7.1.24). Catalysed by dephospho-CoA kinase: HGI30_07900.

Reaction sequence 8:
1. Pimeloyl-[acyl-carrier protein] => 8-Amino-7-oxononanoate. Pimeloyl-[acyl-carrier protein] + L-Alanine <=> 8-Amino-7-oxononanoate + Acyl-carrier protein + CO2 (R10124, EC 2.3.1.47). Catalysed by 8-amino-7-oxononanoate synthase: bioF (HGI30_16930).
2. New starting compound: Pimeloyl-CoA => 8-Amino-7-oxononanoate. Pimeloyl-CoA + L-Alanine <=> 8-Amino-7-oxononanoate + CoA + CO2 (R03210, EC 2.3.1.47). Catalysed by 8-amino-7-oxononanoate synthase: bioF.
3. 8-Amino-7-oxononanoate => 7,8-Diaminononanoate. S-Adenosyl-L-methionine + 8-Amino-7-oxononanoate <=> S-Adenosyl-4-methylthio-2-oxobutanoate + 7,8-Diaminononanoate (R03231, EC 2.6.1.62). Catalysed by adenosylmethionine---8-amino-7-oxononanoate aminotransferase: bioA (HGI30_16940).
4. 7,8-Diaminononanoate => Dethiobiotin. ATP + 7,8-Diaminononanoate + CO2 <=> ADP + Orthophosphate + Dethiobiotin (R03182, EC 6.3.3.3). Catalysed by dethiobiotin synthetase: bioD (HGI30_16935).
5. Dethiobiotin => Biotin. Dethiobiotin + Sulfur donor + 2 S-Adenosyl-L-methionine + 2 e- + 2 H+ <=> Biotin + 2 L-Methionine + 2 5'-Deoxyadenosine (R01078, EC 2.8.1.6). Catalysed by biotin synthase: bioB (HGI30_21705).

Reaction sequence 9:
1. GTP => (8S)-3',8-Cyclo-7,8-dihydroguanosine 5'-triphosphate. GTP + S-Adenosyl-L-methionine + Reduced acceptor <=> (8S)-3',8-Cyclo-7,8-dihydroguanosine 5'-triphosphate + 5'-Deoxyadenosine + L-Methionine + Acceptor (R09394, EC 4.1.99.22). Catalysed by GTP 3',8-cyclase: moaA (HGI30_16975).
2. (8S)-3',8-Cyclo-7,8-dihydroguanosine 5'-triphosphate => Precursor Z. (8S)-3',8-Cyclo-7,8-dihydroguanosine 5'-triphosphate + H2O <=> Precursor Z + Diphosphate (R11372, EC 4.6.1.17). Catalysed by cyclic pyranopterin monophosphate synthase: moaC (HGI30_06090).
3. Precursor Z => Molybdopterin. Precursor Z + 2 Thiocarboxy-[sulfur-carrier protein] <=> Molybdopterin + 2 Sulfur-carrier protein (R09395, EC 2.8.1.12). Catalysed by molybdopterin synthase catalytic subunit: HGI30_16980.
4. Molybdopterin => Adenylated molybdopterin. ATP + Molybdopterin <=> Diphosphate + Adenylated molybdopterin (R09726, EC 2.7.7.75). Catalysed by molybdopterin adenylyltransferase: HGI30_06095.
5. Adenylated molybdopterin => Molybdoenzyme molybdenum cofactor. Adenylated molybdopterin + Molybdate <=> Molybdoenzyme molybdenum cofactor + AMP + H2O (R09735, EC 2.10.1.1). Catalysed by molybdopterin molybdotransferase: HGI30_20430.

Reaction sequence 10:
1. IMP => N6-(1,2-Dicarboxyethyl)-AMP. GTP + IMP + L-Aspartate <=> GDP + Orthophosphate + N6-(1,2-Dicarboxyethyl)-AMP (R01135, EC 6.3.4.4). Catalysed by adenylosuccinate synthase: HGI30_22845.
2. N6-(1,2-Dicarboxyethyl)-AMP => AMP. N6-(1,2-Dicarboxyethyl)-AMP <=> Fumarate + AMP (R01083, EC 4.3.2.2). Catalysed by adenylosuccinate lyase: purB (HGI30_19895).
3. AMP => ADP. ATP + AMP <=> 2 ADP (R00127, EC 2.7.4.3). Catalysed by adenylate kinase: HGI30_03155.
4. ADP => ATP. ATP + NDP <=> ADP + Nucleoside triphosphate (R00331, EC 2.7.4.6). Catalysed by nucleoside-diphosphate kinase: ndk.

Reaction sequence 11:
1. Octanoyl-[acp] => [Lipoyl-carrier protein E2]-N6-octanoyl-L-lysine. Octanoyl-[acp] + Lipoyl-carrier protein E2 <=> [Lipoyl-carrier protein E2]-N6-octanoyl-L-lysine + Acyl-carrier protein (R12427, EC 2.3.1.181). Catalysed by lipoyl(octanoyl) transferase: lipB (HGI30_09740).
2. [Lipoyl-carrier protein E2]-N6-octanoyl-L-lysine => Enzyme N6-(dihydrolipoyl)lysine. [Lipoyl-carrier protein E2]-N6-octanoyl-L-lysine + [Fe-S] cluster scaffold protein carrying a [4Fe-4S]2+ cluster + 2 S-Adenosyl-L-methionine + 2 Reduced [2Fe-2S] ferredoxin + 8 H+ <=> Enzyme N6-(dihydrolipoyl)lysine + [Fe-S] cluster scaffold protein + 2 Hydrogen sulfide + 4 Fe2+ + 2 L-Methionine + 2 5'-Deoxyadenosine + 2 Oxidized [2Fe-2S] ferredoxin (R12423, EC 2.8.1.8). Catalysed by lipoyl synthase: lipA (HGI30_06615).
3. From the substrate of step 1: Octanoyl-[acp] => [Glycine cleavage system H]-N6-octanoyl-L-lysine. Octanoyl-[acp] + Glycine cleavage system H <=> [Glycine cleavage system H]-N6-octanoyl-L-lysine + Acyl-carrier protein (R12428, EC 2.3.1.181). Catalysed by lipoyl(octanoyl) transferase: lipB.
4. [Glycine cleavage system H]-N6-octanoyl-L-lysine => Dihydrolipoylprotein. [Glycine cleavage system H]-N6-octanoyl-L-lysine + [Fe-S] cluster scaffold protein carrying a [4Fe-4S]2+ cluster + 2 S-Adenosyl-L-methionine + 2 Reduced [2Fe-2S] ferredoxin + 8 H+ <=> Dihydrolipoylprotein + [Fe-S] cluster scaffold protein + 2 Hydrogen sulfide + 4 Fe2+ + 2 L-Methionine + 2 5'-Deoxyadenosine + 2 Oxidized [2Fe-2S] ferredoxin (R12424, EC 2.8.1.8). Catalysed by lipoyl synthase: lipA.

Reaction sequence 12 (genes listed for only part of it):
1. L-Glutamate => L-Glutamyl-tRNA(Glu). tRNA(Glu) + L-Glutamate + ATP <=> L-Glutamyl-tRNA(Glu) + Diphosphate + AMP (R05578, EC 6.1.1.17, 6.1.1.24). Catalysed by glutamyl-tRNA synthetase: HGI30_11935; nondiscriminating glutamyl-tRNA synthetase: HGI30_02935.
2. L-Glutamyl-tRNA(Glu) => (S)-4-Amino-5-oxopentanoate. Reaction R04109 (HGI30_16200), as in step 1 of reaction sequence 2.
3. (S)-4-Amino-5-oxopentanoate => 5-Aminolevulinate. Reaction R02272 (hemL, HGI30_20065), as in step 2 of reaction sequence 2.
4. 5-Aminolevulinate => Porphobilinogen. Reaction R00036 (hemB), as in step 3 of reaction sequence 2.
5. Porphobilinogen => Hydroxymethylbilane. Reaction R00084 (hemC), as in step 4 of reaction sequence 2.
6. Hydroxymethylbilane => Uroporphyrinogen III. Reaction R03165 (cobA), as in step 5 of reaction sequence 2.
7. Uroporphyrinogen III => Coproporphyrinogen III. Reaction R03197 (hemE), as in step 6 of reaction sequence 2.
8. Coproporphyrinogen III => Protoporphyrinogen IX. Reaction R03220 or R06895. No gene is listed for this step.
9. Protoporphyrinogen IX => Protoporphyrin. Protoporphyrinogen IX + 3 Oxygen <=> Protoporphyrin + 3 Hydrogen peroxide (R03222, EC 1.3.3.4). Catalysed by protoporphyrinogen/coproporphyrinogen III oxidase: hemG.
10. Protoporphyrin => Heme. Protoporphyrin + Fe2+ <=> Heme + 2 H+ (R00310, EC 4.98.1.1). Catalysed by protoporphyrin/coproporphyrin ferrochelatase: HGI30_08415.

Reaction sequence 13 (genes listed for only part of it):
1. Malonyl-[acyl-carrier protein] => Malonyl-[acp] methyl ester. S-Adenosyl-L-methionine + Malonyl-[acyl-carrier protein] <=> S-Adenosyl-L-homocysteine + Malonyl-[acp] methyl ester (R09543, EC 2.1.1.197). Catalysed by malonyl-CoA O-methyltransferase: bioC (HGI30_16920).
2. Malonyl-[acp] methyl ester => 3-Ketoglutaryl-[acp] methyl ester. Malonyl-[acp] methyl ester + Malonyl-[acyl-carrier protein] <=> 3-Ketoglutaryl-[acp] methyl ester + CO2 + Acyl-carrier protein (R10115, EC 2.3.1.179). Catalysed by 3-oxoacyl-[acyl-carrier-protein] synthase II: HGI30_07085, HGI30_10730, fabF (HGI30_12570).
3. 3-Ketoglutaryl-[acp] methyl ester => 3-Hydroxyglutaryl-[acp] methyl ester. 3-Ketoglutaryl-[acp] methyl ester + NADPH + H+ <=> 3-Hydroxyglutaryl-[acp] methyl ester + NADP+ (R10116, EC 1.1.1.100). Catalysed by 3-oxoacyl-[acyl-carrier protein] reductase: HGI30_02200, HGI30_05485, HGI30_12090, fabG (HGI30_12580), HGI30_17370, HGI30_18080, HGI30_19040.
4. 3-Hydroxyglutaryl-[acp] methyl ester => Enoylglutaryl-[acp] methyl ester. 3-Hydroxyglutaryl-[acp] methyl ester <=> Enoylglutaryl-[acp] methyl ester + H2O (R10117, EC 4.2.1.59). Catalysed by 3-hydroxyacyl-[acyl-carrier-protein] dehydratase: fabZ (HGI30_21255).
5. Enoylglutaryl-[acp] methyl ester => Glutaryl-[acp] methyl ester. Reaction R10118. No gene is listed for this step.
6. Glutaryl-[acp] methyl ester => 3-Ketopimeloyl-[acp] methyl ester. Glutaryl-[acp] methyl ester + Malonyl-[acyl-carrier protein] <=> 3-Ketopimeloyl-[acp] methyl ester + CO2 + Acyl-carrier protein (R10119, EC 2.3.1.179). Catalysed by 3-oxoacyl-[acyl-carrier-protein] synthase II: HGI30_07085, HGI30_10730, fabF.
7. 3-Ketopimeloyl-[acp] methyl ester => 3-Hydroxypimeloyl-[acp] methyl ester. 3-Ketopimeloyl-[acp] methyl ester + NADPH + H+ <=> 3-Hydroxypimeloyl-[acp] methyl ester + NADP+ (R10120, EC 1.1.1.100). Catalysed by 3-oxoacyl-[acyl-carrier protein] reductase: HGI30_02200, HGI30_05485, HGI30_12090, fabG, HGI30_17370, HGI30_18080, HGI30_19040.
8. 3-Hydroxypimeloyl-[acp] methyl ester => Enoylpimeloyl-[acp] methyl ester. 3-Hydroxypimeloyl-[acp] methyl ester <=> Enoylpimeloyl-[acp] methyl ester + H2O (R10121, EC 4.2.1.59). Catalysed by 3-hydroxyacyl-[acyl-carrier-protein] dehydratase: fabZ.
9. Enoylpimeloyl-[acp] methyl ester => Pimeloyl-[acyl-carrier protein] methyl ester. Reaction R10122. No gene is listed for this step.
10. Pimeloyl-[acyl-carrier protein] methyl ester => Pimeloyl-[acyl-carrier protein]. Pimeloyl-[acyl-carrier protein] methyl ester + H2O <=> Pimeloyl-[acyl-carrier protein] + Methanol (R09725, EC 3.1.1.85). Catalysed by pimeloyl-[acyl-carrier protein] methyl ester esterase: HGI30_16925.

Reaction sequence 14 (genes listed for only part of it):
1. L-Glutamyl-tRNA(Glu) => (S)-4-Amino-5-oxopentanoate. Reaction R04109 (HGI30_16200), as in step 1 of reaction sequence 2.
2. (S)-4-Amino-5-oxopentanoate => 5-Aminolevulinate. Reaction R02272 (hemL, HGI30_20065), as in step 2 of reaction sequence 2.
3. 5-Aminolevulinate => Porphobilinogen. Reaction R00036 (hemB), as in step 3 of reaction sequence 2.
4. Porphobilinogen => Hydroxymethylbilane. Reaction R00084 (hemC), as in step 4 of reaction sequence 2.
5. Hydroxymethylbilane => Uroporphyrinogen III. Reaction R03165 (cobA), as in step 5 of reaction sequence 2.
6. Uroporphyrinogen III => Precorrin 2. 2 S-Adenosyl-L-methionine + Uroporphyrinogen III <=> 2 S-Adenosyl-L-homocysteine + Precorrin 2 (R03194, EC 2.1.1.107). Catalysed by uroporphyrin-III C-methyltransferase: cobA (HGI30_20465); uroporphyrinogen III methyltransferase / synthase: cobA.
7. Precorrin 2 => Sirohydrochlorin. Precorrin 2 + NAD+ <=> Sirohydrochlorin + NADH + H+ (R03947, EC 1.3.1.76). Catalysed by precorrin-2 dehydrogenase: HGI30_16190.
8. Sirohydrochlorin => Siroheme. Reaction R02864. No gene is listed for this step.

Reaction sequence 15:
1. L-Glutamine => Carbamoyl phosphate. 2 ATP + L-Glutamine + HCO3- + H2O <=> 2 ADP + Orthophosphate + L-Glutamate + Carbamoyl phosphate (R00575, EC 6.3.5.5). Catalysed by carbamoyl-phosphate synthase large subunit: carB (HGI30_13465); carbamoyl-phosphate synthase small subunit: carA (HGI30_13470).
2. Carbamoyl phosphate => N-Carbamoyl-L-aspartate. Carbamoyl phosphate + L-Aspartate <=> Orthophosphate + N-Carbamoyl-L-aspartate (R01397, EC 2.1.3.2). Catalysed by aspartate carbamoyltransferase catalytic subunit: HGI30_13480.
3. N-Carbamoyl-L-aspartate => (S)-Dihydroorotate. (S)-Dihydroorotate + H2O <=> N-Carbamoyl-L-aspartate (R01993, EC 3.5.2.3). Catalysed by dihydroorotase: HGI30_01890, HGI30_13475.
4. (S)-Dihydroorotate => Orotate. (S)-Dihydroorotate + Quinone <=> Orotate + Hydroquinone (R01868, EC 1.3.5.2). Catalysed by dihydroorotate dehydrogenase: HGI30_08585.
5. Orotate + 5-Phospho-alpha-D-ribose 1-diphosphate => Orotidine 5'-phosphate. Orotidine 5'-phosphate + Diphosphate <=> Orotate + 5-Phospho-alpha-D-ribose 1-diphosphate (R01870, EC 2.4.2.10). Catalysed by orotate phosphoribosyltransferase: HGI30_13455.
6. Orotidine 5'-phosphate => UMP. Orotidine 5'-phosphate <=> UMP + CO2 (R00965, EC 4.1.1.23). Catalysed by orotidine-5'-phosphate decarboxylase: pyrF (HGI30_13460).

Reaction sequence 16 (genes listed for only part of it):
1. Chorismate => 3-[(1-Carboxyvinyl)oxy]benzoate. Chorismate <=> 3-[(1-Carboxyvinyl)oxy]benzoate + H2O (R10666, EC 4.2.1.151). Catalysed by chorismate dehydratase: HGI30_10120.
2. 3-[(1-Carboxyvinyl)oxy]benzoate => 6-Amino-6-deoxyfutalosine. S-Adenosyl-L-methionine + 3-[(1-Carboxyvinyl)oxy]benzoate + H2O <=> 6-Amino-6-deoxyfutalosine + L-Methionine + HCO3- (R10667, EC 2.5.1.120). Catalysed by aminodeoxyfutalosine synthase: mqnE (HGI30_18060).
3. 6-Amino-6-deoxyfutalosine => Futalosine. Reaction R10695. No gene is listed for this step.
4. Futalosine => Dehypoxanthine futalosine. Futalosine + H2O <=> Dehypoxanthine futalosine + Hypoxanthine (R08587, EC 3.2.2.26). Catalysed by futalosine hydrolase: HGI30_02290.
5. Dehypoxanthine futalosine => Cyclic dehypoxanthine futalosine. Dehypoxanthine futalosine + S-Adenosyl-L-methionine <=> Cyclic dehypoxanthine futalosine + 5'-Deoxyadenosine + L-Methionine (R08588, EC 1.21.98.1). Catalysed by cyclic dehypoxanthinyl futalosine synthase: mqnC (HGI30_17630).
6. Cyclic dehypoxanthine futalosine => 1,4-Dihydroxy-6-naphthoate. Cyclic dehypoxanthine futalosine <=> 1,4-Dihydroxy-6-naphthoate + Glycerone (R08589, EC 4.1.99.29). Catalysed by 5,8-dihydroxy-2-naphthoate synthase: HGI30_02285.

Reaction sequence 17 (genes listed for only part of it):
1. Tetrahydrofolate => 5,10-Methylenetetrahydrofolate. 5,10-Methylenetetrahydrofolate + Glycine + H2O <=> Tetrahydrofolate + L-Serine (R00945, EC 2.1.2.1). Catalysed by glycine hydroxymethyltransferase: HGI30_21420.
2. 5,10-Methylenetetrahydrofolate <=> 5,10-Methenyltetrahydrofolate. 5,10-Methylenetetrahydrofolate + NADP+ <=> 5,10-Methenyltetrahydrofolate + NADPH (R01220, EC 1.5.1.5). Catalysed by methylenetetrahydrofolate dehydrogenase (NADP+) / methenyltetrahydrofolate cyclohydrolase: folD (HGI30_09660).
3. 5,10-Methenyltetrahydrofolate <=> 10-Formyltetrahydrofolate. 5,10-Methenyltetrahydrofolate + H2O <=> 10-Formyltetrahydrofolate + H+ (R01655, EC 3.5.4.9). Catalysed by methylenetetrahydrofolate dehydrogenase (NADP+) / methenyltetrahydrofolate cyclohydrolase: folD.
4. 10-Formyltetrahydrofolate => Tetrahydrofolate. Reaction R00943. No gene is listed for this step.

Further reactions:
  Sirohydrochlorin => Cobalt-sirohydrochlorin. Sirohydrochlorin + Cobalt ion <=> Cobalt-sirohydrochlorin + 2 H+ (R05807, EC 4.99.1.3). Catalysed by sirohydrochlorin cobaltochelatase: HGI30_19760.
  Sulfur-carrier protein => Adenylyl-[sulfur-carrier protein]. Sulfur-carrier protein + ATP <=> Adenylyl-[sulfur-carrier protein] + Diphosphate (R07459, EC 2.7.7.73). Catalysed by sulfur carrier protein ThiS adenylyltransferase: HGI30_16985.
  Adenylyl-[sulfur-carrier protein] => Thiocarboxy-[sulfur-carrier protein]. [Enzyme]-S-sulfanylcysteine + Adenylyl-[sulfur-carrier protein] + Reduced acceptor <=> AMP + Thiocarboxy-[sulfur-carrier protein] + [Enzyme]-cysteine + Acceptor (R07461, EC 2.8.1.4). Catalysed by tRNA uracil 4-sulfurtransferase: thiI (HGI30_13800).
  Aminoimidazole ribotide => 4-Amino-2-methyl-5-(phosphooxymethyl)pyrimidine. Aminoimidazole ribotide + S-Adenosyl-L-methionine <=> 4-Amino-2-methyl-5-(phosphooxymethyl)pyrimidine + 5'-Deoxyadenosine + L-Methionine + Formate + CO (R03472, EC 4.1.99.17). Catalysed by phosphomethylpyrimidine synthase: thiC (HGI30_07430).
  4-Amino-2-methyl-5-(phosphooxymethyl)pyrimidine => 4-Amino-5-hydroxymethyl-2-methylpyrimidine diphosphate. ATP + 4-Amino-2-methyl-5-(phosphooxymethyl)pyrimidine <=> ADP + 4-Amino-5-hydroxymethyl-2-methylpyrimidine diphosphate (R04509, EC 2.7.4.7). Catalysed by hydroxymethylpyrimidine/phosphomethylpyrimidine kinase: thiD (HGI30_07455).
  Demethylmenaquinol => Menaquinol. Demethylmenaquinol + S-Adenosyl-L-methionine <=> Menaquinol + S-Adenosyl-L-homocysteine (R09736, EC 2.1.1.163). Catalysed by demethylmenaquinone methyltransferase / 2-methoxy-6-polyprenyl-1,4-benzoquinol methylase: HGI30_10105.
  4-Hydroxybenzoate + all-trans-Polyprenyl diphosphate => 4-Hydroxy-3-polyprenylbenzoate. all-trans-Polyprenyl diphosphate + 4-Hydroxybenzoate <=> 4-Hydroxy-3-polyprenylbenzoate + Diphosphate (R05000, EC 2.5.1.39). Catalysed by 4-hydroxybenzoate polyprenyltransferase: HGI30_10110.
  4-Hydroxy-3-polyprenylbenzoate => 2-Polyprenylphenol. 2-Polyprenylphenol + CO2 <=> 4-Hydroxy-3-polyprenylbenzoate (R04985, EC 4.1.1.98). Catalysed by flavin prenyltransferase: HGI30_10115.
  2-Methoxy-6-all-trans-polyprenyl-1,4-benzoquinol => 5-Methoxy-2-methyl-3-(all-trans-polyprenyl)benzene-1,4-diol. S-Adenosyl-L-methionine + 2-Methoxy-6-all-trans-polyprenyl-1,4-benzoquinol <=> S-Adenosyl-L-homocysteine + 5-Methoxy-2-methyl-3-(all-trans-polyprenyl)benzene-1,4-diol (R09737, EC 2.1.1.201). Catalysed by demethylmenaquinone methyltransferase / 2-methoxy-6-polyprenyl-1,4-benzoquinol methylase: HGI30_10105.
  Cob(II)yrinate a,c diamide => Adenosyl cobyrinate a,c diamide. 2 ATP + 2 Cob(II)yrinate a,c diamide + [Reduced NADPH---hemoprotein reductase] <=> 2 Triphosphate + 2 Adenosyl cobyrinate a,c diamide + [Oxidized NADPH---hemoprotein reductase] (R12184, EC 2.5.1.17). Catalysed by cob(I)alamin adenosyltransferase: HGI30_07265.
  L-Formylkynurenine => L-Kynurenine. L-Formylkynurenine + H2O <=> Formate + L-Kynurenine (R01959, EC 3.5.1.9). Catalysed by arylformamidase: HGI30_06505.
  Glycine => Iminoglycine. Glycine + Oxygen <=> Iminoglycine + Hydrogen peroxide (R07463, EC 1.4.3.19). Catalysed by glycine oxidase: thiO (HGI30_07450).
  D-Fructose 6-phosphate => D-Mannose 6-phosphate. D-Mannose 6-phosphate <=> D-Fructose 6-phosphate (R00772, EC 5.3.1.8). Catalysed by mannose-6-phosphate isomerase: HGI30_06845.
  D-Glucose 1-phosphate => UDP-glucose. UTP + D-Glucose 1-phosphate <=> Diphosphate + UDP-glucose (R00289, EC 2.7.7.9). Catalysed by UTP--glucose-1-phosphate uridylyltransferase: galU (HGI30_05810), galU (HGI30_18375), galU (HGI30_20480).
  UDP-glucose => UDP-glucuronate. UDP-glucose + H2O + 2 NAD+ <=> UDP-glucuronate + 2 NADH + 2 H+ (R00286, EC 1.1.1.22). Catalysed by UDPglucose 6-dehydrogenase: HGI30_18305.
  2-Oxo-3-hydroxy-4-phosphobutanoate <=> O-Phospho-4-hydroxy-L-threonine. O-Phospho-4-hydroxy-L-threonine + 2-Oxoglutarate <=> 2-Oxo-3-hydroxy-4-phosphobutanoate + L-Glutamate (R05085, EC 2.6.1.52). Catalysed by phosphoserine aminotransferase: serC (HGI30_17525).
  Thiamin monophosphate => Thiamine. Thiamin monophosphate + H2O <=> Thiamine + Orthophosphate (R02135, EC 3.1.3.1). Catalysed by alkaline phosphatase: HGI30_01095.
  Thiamine => Thiamin diphosphate. ATP + Thiamine <=> AMP + Thiamin diphosphate (R00619, EC 2.7.6.2). Catalysed by thiamine pyrophosphokinase: HGI30_11065.
  8-Amino-7-(carboxyamino)nonanoate => Dethiobiotin. 8-Amino-7-(carboxyamino)nonanoate + ATP <=> Dethiobiotin + ADP + Orthophosphate (R12934, EC 6.3.3.3). Catalysed by dethiobiotin synthetase: bioD.
  Dihydrolipoylprotein => Enzyme N6-(dihydrolipoyl)lysine. Dihydrolipoylprotein + Lipoyl-carrier protein E2 <=> Glycine cleavage system H + Enzyme N6-(dihydrolipoyl)lysine (R12432, EC 2.3.1.204). Catalysed by lipoyl-[GcvH]:protein N-lipoyltransferase: HGI30_19175.
  D-Ribose 5-phosphate + D-Glyceraldehyde 3-phosphate + L-Glutamine => Pyridoxal phosphate. D-Ribose 5-phosphate + D-Glyceraldehyde 3-phosphate + L-Glutamine <=> Pyridoxal phosphate + L-Glutamate + 3 H2O + Orthophosphate (R10089, EC 4.3.3.6). Catalysed by pyridoxal 5'-phosphate synthase pdxS subunit: pdxS (HGI30_00585); pyridoxal 5'-phosphate synthase pdxT subunit: pdxT (HGI30_00590).
  4-Amino-4-deoxychorismate => 4-Aminobenzoate. 4-Amino-4-deoxychorismate <=> 4-Aminobenzoate + Pyruvate (R05553, EC 4.1.3.38). Catalysed by 4-amino-4-deoxychorismate lyase: HGI30_00505.
  Phylloquinone => Phylloquinol. Phylloquinone + NADH + H+ <=> Phylloquinol + NAD+ (R03816, EC 1.6.5.2). Catalysed by NAD(P)H dehydrogenase (quinone): HGI30_03390.
  Heme => Heme O. Heme + H2O + trans,trans-Farnesyl diphosphate <=> Heme O + Diphosphate (R07411, EC 2.5.1.141). Catalysed by heme o synthase: cyoE (HGI30_18195).
  Heme O => Heme A. Heme O + H2O + 2 Acceptor <=> Heme A + 2 Reduced acceptor (R07412, EC 1.17.99.9). Catalysed by heme a synthase: HGI30_18095.
  GTP => 7,8-Dihydroneopterin 3'-triphosphate. GTP + H2O <=> 7,8-Dihydroneopterin 3'-triphosphate + Formate (R00424, EC 3.5.4.16). Catalysed by GTP cyclohydrolase IA: folE.
  7,8-Dihydroneopterin 3'-triphosphate => 6-Pyruvoyltetrahydropterin. 7,8-Dihydroneopterin 3'-triphosphate <=> 6-Pyruvoyltetrahydropterin + Triphosphate (R04286, EC 4.2.3.12). Catalysed by 6-pyruvoyltetrahydropterin/6-carboxytetrahydropterin synthase: HGI30_02480.
  Menaquinone => Menaquinol. Menaquinone + H+ + NADH <=> Menaquinol + NAD+ (R02964, EC 1.6.5.2). Catalysed by NAD(P)H dehydrogenase (quinone): HGI30_03390.
  NAD+ => NADP+. ATP + NAD+ <=> ADP + NADP+ (R00104, EC 2.7.1.23). Catalysed by NAD+ kinase: HGI30_06625.
  Dihydrofolate <=> Folate. Dihydrofolate + NAD+ <=> Folate + NADH + H+ (R02235, EC 1.5.1.3). Catalysed by dihydrofolate reductase: HGI30_11110.
  Folate => Tetrahydrofolate. Tetrahydrofolate + 2 NAD+ <=> Folate + 2 NADH + 2 H+ (R00937, EC 1.5.1.3). Catalysed by dihydrofolate reductase: HGI30_11110.
  Tetrahydrofolate <=> THF-L-glutamate. ATP + Tetrahydrofolate + L-Glutamate <=> ADP + Orthophosphate + THF-L-glutamate (R00942, EC 6.3.2.17). Catalysed by dihydrofolate synthase / folylpolyglutamate synthase: HGI30_16145.
  Folate => Tetrahydrofolate. Tetrahydrofolate + 2 NADP+ <=> Folate + 2 NADPH + 2 H+ (R00940, EC 1.5.1.3). Catalysed by dihydrofolate reductase: HGI30_11110.
  Dihydrofolate <=> Folate. Dihydrofolate + NADP+ <=> Folate + NADPH + H+ (R02236, EC 1.5.1.3). Catalysed by dihydrofolate reductase: HGI30_11110.
  4-Amino-5-hydroxymethyl-2-methylpyrimidine => 4-Amino-2-methyl-5-(phosphooxymethyl)pyrimidine. ATP + 4-Amino-5-hydroxymethyl-2-methylpyrimidine <=> ADP + 4-Amino-2-methyl-5-(phosphooxymethyl)pyrimidine (R03471, EC 2.7.1.49). Catalysed by hydroxymethylpyrimidine/phosphomethylpyrimidine kinase: thiD.
  Enzyme N6-(dihydrolipoyl)lysine <=> Enzyme N6-(lipoyl)lysine. Enzyme N6-(dihydrolipoyl)lysine + NAD+ <=> Enzyme N6-(lipoyl)lysine + NADH + H+ (R07618, EC 1.8.1.4). Catalysed by dihydrolipoyl dehydrogenase: lpdA (HGI30_09720), lpdA (HGI30_11100).
  L-Methionine => S-Adenosyl-L-methionine. Orthophosphate + Diphosphate + S-Adenosyl-L-methionine <=> ATP + L-Methionine + H2O (R00177, EC 2.5.1.6). Catalysed by S-adenosylmethionine synthetase: HGI30_21200.
  Nicotinate => Nicotinate D-ribonucleotide. Nicotinate D-ribonucleotide + Diphosphate + ADP + Orthophosphate <=> Nicotinate + 5-Phospho-alpha-D-ribose 1-diphosphate + ATP + H2O + H+ (R01724, EC 6.3.4.21). Catalysed by nicotinate phosphoribosyltransferase: HGI30_19025.
  Cob(I)alamin => Cobamide coenzyme. ATP + Cob(I)alamin <=> Triphosphate + Cobamide coenzyme (R01492, EC 2.5.1.17). Catalysed by cob(I)alamin adenosyltransferase: HGI30_07265.
  L-Cysteine => [Enzyme]-S-sulfanylcysteine. [Enzyme]-cysteine + L-Cysteine <=> [Enzyme]-S-sulfanylcysteine + L-Alanine (R07460, EC 2.8.1.7). Catalysed by cysteine desulfurase: HGI30_13805, HGI30_15575.
  Octanoic acid => [Lipoyl-carrier protein E2]-N6-octanoyl-L-lysine. ATP + Octanoic acid + Lipoyl-carrier protein E2 <=> [Lipoyl-carrier protein E2]-N6-octanoyl-L-lysine + AMP + Diphosphate (R12429, EC 6.3.1.20). Catalysed by lipoate---protein ligase: HGI30_18415.
  7,8-Dihydrobiopterin => Tetrahydrobiopterin. Tetrahydrobiopterin + NADP+ <=> 7,8-Dihydrobiopterin + NADPH + H+ (R11765, EC 1.5.1.3). Catalysed by dihydrofolate reductase: HGI30_11110.
  THF-polyglutamate <=> THF-polyglutamate. ATP + THF-polyglutamate(n) + L-Glutamate <=> ADP + Orthophosphate + THF-polyglutamate(n+1) (R04241, EC 6.3.2.17). Catalysed by dihydrofolate synthase / folylpolyglutamate synthase: HGI30_16145.

This pathway is Biosynthesis of cofactors - Paenibacillus albicereus.
KEGG pathway palr01240
Class: Pathway map

Modules complete in this genome:
  Riboflavin biosynthesis, plants and bacteria, GTP => riboflavin/FMN/FAD (M00125)
  Tetrahydrofolate biosynthesis, GTP => THF (M00126)
  Adenine ribonucleotide biosynthesis, IMP => ADP,ATP (M00049)
  Pyrimidine ribonucleotide biosynthesis, UMP => UDP/UTP,CDP/CTP (M00052)
  NAD biosynthesis, aspartate => quinolinate => NAD (M00115)
  Pantothenate biosynthesis, valine/L-aspartate => pantothenate (M00119)
  Coenzyme A biosynthesis, pantothenate => CoA (M00120)
  Biotin biosynthesis, pimeloyl-ACP/CoA => biotin (M00123)
  Lipoic acid biosynthesis, plants and bacteria, octanoyl-ACP => dihydrolipoyl-E2/H (M00881)
  Molybdenum cofactor biosynthesis, GTP => molybdenum cofactor (M00880)
  Heme biosynthesis, bacteria, glutamyl-tRNA => coproporphyrin III => heme (M00926)
  Pyridoxal phosphate biosynthesis, R5P + glyceraldehyde-3P + glutamine => pyridoxal-P (M00916)
